GCF_900114575.1 (pascalaldo/bigg_models_data): Lysine biosynthesis
Organism: an organism or community that the file does not name
4 reactions and 3 genes.
The model file names no subsystems; reactions are grouped by the subsystem or pathway that their identifiers have in BiGG, VMH, KEGG or MetaCyc, so a group may be only a fragment of its pathway.

1. Dihydrodipicolinate reductase (NADH) reversible (DHDPRx_r), EC 1.3.1.26
   2,3-Dihydrodipicolinate + H+ + NADH → NAD+ + 2,3,4,5-Tetrahydrodipicolinate  (cytosol)
   Genes: CLOINNGCF_900114575_08910
   MetaNetX MNXR134417

2. L-2,3,4,5-tetrahydrodipicolinate N2-acetyltransferase (THPAT), EC 2.3.1.-, 2.3.1.89
   Acetyl-CoA + H2O + 2,3,4,5-Tetrahydrodipicolinate ⇌ CoA + N-Acetyl-L-2-amino-6-oxopimelate  (cytosol)
   Genes: CLOINNGCF_900114575_08905
   Rhea 13085, 13086; KEGG R04364; MetaNetX MNXR95864

3. E N-acetyl-L,L-diaminopimelate aminotransferase (ADAPAT), EC 2.6.1.-
   L-Glutamate + N-Acetyl-L-2-amino-6-oxopimelate ⇌ 2-Oxoglutarate + N6-Acetyl-LL-2,6-diaminoheptanedioate  (cytosol)
   Rhea 25315, 25316; KEGG R04467; MetaNetX MNXR95434

4. N-acetyl-L,L-diaminopimelate deacetylase (DAPDA), EC 3.5.1.47
   H2O + N6-Acetyl-LL-2,6-diaminoheptanedioate ⇌ LL-2,6-Diaminoheptanedioate + Acetate  (cytosol)
   Genes: CLOINNGCF_900114575_08935
   Rhea 20405, 20406; KEGG R02733; MetaNetX MNXR97140

Genes: CLOINNGCF_900114575_08935, CLOINNGCF_900114575_08910, CLOINNGCF_900114575_08905